Pathway: Glycerophospholipid metabolism - Mycoplasmopsis canis LV
KEGG pathway mcas00564
Organism: Mycoplasmopsis canis LV (Prokaryotes > Bacteria > Mycoplasmatota > Mycoplasmopsis)
The steps and any description are KEGG's general ones. This genome's genes are matched to them by orthology.
Class: Metabolism > Lipid metabolism

[Reactions]
* Phosphatidate => CDP-diacylglycerol. CTP + Phosphatidate <=> Diphosphate + CDP-diacylglycerol (R01799, EC 2.7.7.41). Catalysed by phosphatidate cytidylyltransferase: AAW50_00150.
* sn-Glycerol 3-phosphate <=> Glycerone phosphate. sn-Glycerol 3-phosphate + NAD+ <=> Glycerone phosphate + NADH + H+ (R00842, EC 1.1.1.94). Catalysed by glycerol-3-phosphate dehydrogenase (NAD(P)+): AAW50_02810.
* 1-Acyl-sn-glycerol 3-phosphate => Phosphatidate. Phosphatidate + CoA <=> 1-Acyl-sn-glycerol 3-phosphate + Acyl-CoA (R02241, EC 2.3.1.51). Catalysed by 1-acyl-sn-glycerol-3-phosphate acyltransferase: AAW50_00235.
* sn-Glycerol 3-phosphate <=> Glycerone phosphate. sn-Glycerol 3-phosphate + NADP+ <=> Glycerone phosphate + NADPH + H+ (R00844, EC 1.1.1.94). Catalysed by glycerol-3-phosphate dehydrogenase (NAD(P)+): AAW50_02810.
* sn-Glycerol 3-phosphate <=> Glycerone phosphate. sn-Glycerol 3-phosphate + Oxygen <=> Glycerone phosphate + Hydrogen peroxide (R00846, EC 1.1.3.21). Catalysed by glycerol-3-phosphate oxidase: AAW50_00320.
* sn-Glycerol 3-phosphate => 1-Acyl-sn-glycerol 3-phosphate. Acyl phosphate + sn-Glycerol 3-phosphate <=> 1-Acyl-sn-glycerol 3-phosphate + Orthophosphate (R12241, EC 2.3.1.275). Catalysed by acyl phosphate:glycerol-3-phosphate acyltransferase: AAW50_00105.
* CDP-diacylglycerol => Phosphatidylglycerophosphate. CDP-diacylglycerol + sn-Glycerol 3-phosphate <=> CMP + Phosphatidylglycerophosphate (R01801, EC 2.7.8.5). Catalysed by CDP-diacylglycerol---glycerol-3-phosphate 3-phosphatidyltransferase: AAW50_00845.
* Phosphatidylglycerol => Cardiolipin. 2 Phosphatidylglycerol <=> Cardiolipin + Glycerol (R07390, EC 2.7.8.-). Catalysed by cardiolipin synthase A/B: AAW50_00480.
